A KEGG organism pathway
Organism: Aeromonas hydrophila YL17 (Prokaryotes > Bacteria > other Gammaproteobacteria > Aeromonas)
Projected from a reference pathway through KEGG orthologs, so not all of it need apply to this organism.

## Reactions
  1-Hydroxymethylnaphthalene => 1-Naphthaldehyde. 1-Hydroxymethylnaphthalene + NAD+ <=> 1-Naphthaldehyde + NADH + H+ (R06917, EC 1.1.1.1). Catalysed by S-(hydroxymethyl)glutathione dehydrogenase / alcohol dehydrogenase: AI20_18430; acetaldehyde dehydrogenase / alcohol dehydrogenase: AI20_06375; alcohol dehydrogenase: AI20_11875.
  (2-Naphthyl)methanol => 2-Naphthaldehyde. (2-Naphthyl)methanol + NAD+ <=> 2-Naphthaldehyde + NADH + H+ (R06927, EC 1.1.1.1). Catalysed by S-(hydroxymethyl)glutathione dehydrogenase / alcohol dehydrogenase: AI20_18430; acetaldehyde dehydrogenase / alcohol dehydrogenase: AI20_06375; alcohol dehydrogenase: AI20_11875.

The pathway described above: Naphthalene degradation - Aeromonas hydrophila YL17
KEGG pathway ahd00626
Class: Metabolism > Xenobiotics biodegradation and metabolism
